Lactobacillus crispatus strain UMNLC1 (Tjmoutinho/Lactobacillus): Peptidoglycan biosynthesis
Organism: Lactobacillus crispatus
7 reactions and 5 genes.
The model file names no subsystems; reactions are grouped by the subsystem or pathway that their identifiers have in BiGG, VMH, KEGG or MetaCyc, so a group may be only a fragment of its pathway.

1. UDP-N-acetylmuramoyl-L-alanyl-D-glutamate:L-lysine gamma-ligase (ADP-forming) (rxn02009_c), EC 6.3.2.7
   ATP + L-Lysine + UDP-N-acetylmuramoyl-L-alanyl-D-glutamate ⇌ ADP + Phosphate + H+ + UDP-N-acetylmuramoyl-L-alanyl-D-glutamyl-L-lysine  (cytosol)
   Genes: 47770__SBML_DOTCSBML_DOT__peg_._1277

2. Undecaprenyl-diphosphate phosphohydrolase (rxn03901_c), EC 3.6.1.27
   H2O + Bactoprenyl diphosphate → Phosphate + 2 H+ + Undecaprenylphosphate  (cytosol)
   Genes: 47770__SBML_DOTCSBML_DOT__peg_._111

3. UDPMurAc(oyl-L-Ala-D-gamma-Glu-L-Lys-D-Ala-D-Ala):undecaprenyl-phosphate phospho-N-acetylmuramoyl-pentapeptide-transferase (rxn03903_c), EC 2.7.8.13
   Undecaprenylphosphate + UDPMurAc(oyl-L-Ala-D-gamma-Glu-L-Lys-D-Ala-D-Ala) ⇌ UMP + MurAc(oyl-L-Ala-D-gamma-Glu-L-Lys-D-Ala-D-Ala)-diphospho- undecaprenol  (cytosol)
   Genes: 47770__SBML_DOTCSBML_DOT__peg_._1596

4. UDP-N-acetylmuramoyl-L-alanyl-gamma-D-glutamyl-meso-2,6-diaminopimeloyl-D-alanyl-D-alanine:undecaprenyl-phosphate phospho-N-acetylmuramoyl-pentapeptide-transferase (rxn03904_c), EC 2.7.8.13
   Undecaprenylphosphate + UDP-N-acetylmuramoyl-L-alanyl-D-glutamyl-6-carboxy-L-lysyl-D-alanyl- D-alanine ⇌ UMP + Undecaprenyl-diphospho-N-acetylmuramoyl-L-alanyl-D-glutamyl-meso-2-6-diaminopimeloyl-D-alanyl-D-alanine  (cytosol)
   Genes: 47770__SBML_DOTCSBML_DOT__peg_._1596

5. UDP-N-acetyl-D-glucosamine:undecaprenyl-diphospho-N-acetylmuramoyl-L-alanyl-gamma-D-glutamyl-meso-2,6-diaminopimeloyl-D-alanyl-D-alanine 4-beta-N-acetylglucosaminlytransferase (rxn03408_c), EC 2.4.1.227
   UDP-N-acetylglucosamine + Undecaprenyl-diphospho-N-acetylmuramoyl-L-alanyl-D-glutamyl-meso-2-6-diaminopimeloyl-D-alanyl-D-alanine ⇌ UDP + Undecaprenyl-diphospho-N-acetylmuramoyl--N-acetylglucosamine-L-ala-D-glu-meso-2-6-diaminopimeloyl-D-ala-D-ala  (cytosol)
   Genes: 47770__SBML_DOTCSBML_DOT__peg_._1598

6. UDP-N-acetyl-D-glucosamine:N-acetyl-alpha-D-muramyl(oyl-L-Ala-gamma-D-Glu-L-Lys-D-Ala-D-Ala)-diphosphoundecaprenol 4-beta-N-acetylglucosaminlytransferase (rxn03933_c), EC 2.4.1.227
   UDP-N-acetylglucosamine + MurAc(oyl-L-Ala-D-gamma-Glu-L-Lys-D-Ala-D-Ala)-diphospho- undecaprenol ⇌ UDP + Undecaprenyl-diphospho-N-acetylmuramoyl-(N-acetylglucosamine)-L-alanyl-gamma-D-glutamyl-L-lysyl-D-alanyl-D-alanine  (cytosol)
   Genes: 47770__SBML_DOTCSBML_DOT__peg_._1598

7. Undecaprenyl-diphospho-N-acetylmuramoyl-(N-acetylglucosamine)-L-alanyl-gamma-D-glutamyl-L-lysyl-D-alanyl-D-alanine:ammonia ligase (ADP-forming) (rxn03407_c), EC 6.3.5.-
   ATP + NH3 + Undecaprenyl-diphospho-N-acetylmuramoyl-(N-acetylglucosamine)-L-alanyl-gamma-D-glutamyl-L-lysyl-D-alanyl-D-alanine → ADP + Phosphate + H+ + Undecaprenyl-diphospho-N-acetylmuramoyl-(N-acetylglucosamine)-L-alanyl-D-isoglutaminyl-L-lysyl-D-alanyl-D-alanine  (cytosol)
   Genes: 47770__SBML_DOTCSBML_DOT__peg_._1271